AGORA 1.03 Salmonella enterica enterica sv Typhimurium LT2, a genome-scale metabolic model of Salmonella enterica enterica sv Typhimurium LT2: subsystems with one or two reactions

Tropane, piperidine and pyridine alkaloid biosynthesis
- L-allysine => H2O + H+ + 1-piperideine-6-carboxylate in the cytosol. 2-Aminoadipate 6-semialdehyde (EC 1.2.1.31, 1.4.1.18), no gene assigned.

Phosphonate and phosphinate metabolism
- (2-Aminoethyl)phosphonate + pyruvate => L-alanine + Phosphonoacetaldehyde in the cytosol. 2 aminoethylphosphonate pyruvate transaminase, encoded by 99287.1.peg.416.

Miscellaneous
- methanol + NAD+ <=> formaldehyde + H+ + NADH in the cytosol. Alcohol Dehydrogenase (Methanol) (EC 1.1.1.244), no gene assigned.
- CO2 + H2O <=> H+ + Bicarbonate in the cytosol. Carboxylic Acid Dissociation, encoded by 99287.1.peg.169 or 99287.1.peg.4467.

Biosynthesis of siderophore group nonribosomal peptides
- H2O + Isochorismate => 2,3-Dihydro-2,3-dihydroxybenzoate + pyruvate in the cytosol. isochorismatase (EC 3.3.2.1), encoded by 99287.1.peg.577.
- 2,3-Dihydro-2,3-dihydroxybenzoate + NAD+ <=> 2,3-Dihydroxybenzoate + H+ + NADH in the cytosol. 2,3-dihydro-2,3-dihydroxybenzoate dehydrogenase (EC 1.3.1.28), encoded by 99287.1.peg.578.

Cholesterol metabolism
- Dimethylallyl diphosphate + Isopentenyl diphosphate => Geranyl diphosphate + Diphosphate in the cytosol. Dimethylallyltranstransferase (EC 2.5.1.1), no gene assigned.
- Geranyl diphosphate + Isopentenyl diphosphate => Farnesyl diphosphate + Diphosphate in the cytosol. Geranyltranstransferase (EC 2.5.1.10), no gene assigned.

Nucleotide sugar metabolism
- dTTP + D-Glucose 1-phosphate + H+ => dTDP-glucose(2-) + Diphosphate in the cytosol. Glucose-1-Phosphate Thymidylyltransferase (EC 2.7.7.24), encoded by 99287.1.peg.2020.
- dTDP-glucose(2-) => dTDP-4-dehydro-6-deoxy-alpha-D-glucose(2-) + H2O in the cytosol. DTDPglucose 4, 6-Dehydratase (EC 4.2.1.46), encoded by 99287.1.peg.2022 or 99287.1.peg.3786.

tRNA Charging
- L-Glutamyl-tRNA(Glu) + H+ + NADPH => L-Glutamate 1-semialdehyde + NADP+ + tRNA (Glu) in the cytosol. glutamyl-tRNA reductase (EC 1.2.1.70), encoded by 99287.1.peg.1718.
- ATP + L-glutamate(1-) + tRNA (Glu) => AMP + L-Glutamyl-tRNA(Glu) + Diphosphate in the cytosol. Glutamyl-tRNA synthetase (EC 6.1.1, 6.1.1.17, 6.1.1.24), encoded by 99287.1.peg.2335.

Squalene and cholesterol synthesis
- Isopentenyl diphosphate <=> Dimethylallyl diphosphate in the cytosol. Isopentenyl-Diphosphate D-Isomerase (EC 5.3.3.2), encoded by 99287.1.peg.2932.

Aminophosphonate metabolism
- H2O + Phosphonoacetaldehyde => acetaldehyde + phosphate in the cytosol. phosphonoacetaldehyde hydrolase, encoded by 99287.1.peg.417.

Lipoate metabolism
- ATP + Lipoate <=> lipoyl-AMP(1-) + Diphosphate in the cytosol. RE1944 (EC 2.7.7.63, 6.3.1.20), encoded by 99287.1.peg.4401.

Selenoamino acid metabolism
- ATP + H2O + Selenide => AMP + phosphate + Selenophosphate in the cytosol. Selenophosphate Synthase (EC 2.7.9.3), encoded by 99287.1.peg.1255.

Naphthalene degradation
- Naphthyl-2-methyl-succinic acid + Succinyl-CoA <=> Naphthyl-2-methyl-succinyl-CoA + Succinate in the cytosol. Acetyl-CoA:acetoacetyl-CoA transferase, alpha subunit (EC 2.8.3.8), encoded by 99287.1.peg.1314.